A KEGG organism pathway
Organism: Ruegeria sp. AD91A (Prokaryotes > Bacteria > Alphaproteobacteria > Ruegeria)
The steps and any description are KEGG's general ones. This genome's genes are matched to them by orthology.

[Reactions]
  Trinitrotoluene => 4-Hydroxylamino-2,6-dinitrotoluene. Trinitrotoluene + 2 NADPH + 2 H+ <=> 4-Hydroxylamino-2,6-dinitrotoluene + 2 NADP+ + H2O (R08014, EC 1.-.-.-). Catalysed by N-ethylmaleimide reductase: D1823_15505.
  Trinitrotoluene => 4-Hydroxylamino-2,6-dinitrotoluene. Trinitrotoluene + 2 NADH + 2 H+ <=> 4-Hydroxylamino-2,6-dinitrotoluene + 2 NAD+ + H2O (R08017, EC 1.-.-.-). Catalysed by N-ethylmaleimide reductase: D1823_15505.
  Trinitrotoluene => 2-Hydroxylamino-4,6-dinitrotoluene. Trinitrotoluene + 2 NADH + 2 H+ <=> 2-Hydroxylamino-4,6-dinitrotoluene + 2 NAD+ + H2O (R08042, EC 1.-.-.-). Catalysed by N-ethylmaleimide reductase: D1823_15505.

This pathway is Nitrotoluene degradation - Ruegeria sp. AD91A.
KEGG pathway rua00633
Class: Metabolism > Xenobiotics biodegradation and metabolism
